valproate beta-oxidation in Oribacterium sp. P6A1
Subsystem of Oribacterium_sp._P6A1_[OrispP6A1_FD]-draft (thh32/MiMiC2), a genome-scale metabolic model of Oribacterium sp. P6A1. It holds 19 reactions and 1 gene.

- NAD + (S)-3-Hydroxybutyryl-CoA <-> H+ + NADH + Acetoacetyl-CoA in the cytosol. (S)-3-Hydroxybutanoyl-CoA:NAD+ oxidoreductase (EC 1.1.1.35), encoded by scaffold00025_34129_35013. KEGG R01975; MetaNetX MNXR100541.
- NAD + (S)-3-Hydroxyhexadecanoyl-CoA <-> H+ + NADH + 3-Oxopalmitoyl-CoA in the cytosol. (S)-3-Hydroxyhexadecanoyl-CoA:NAD+ oxidoreductase (EC 1.1.1.35), encoded by scaffold00025_34129_35013. KEGG R04737; MetaNetX MNXR100548.
- NAD + (S)-3-Hydroxydodecanoyl-CoA <-> H+ + NADH + 3-Oxododecanoyl-CoA in the cytosol. (S)-3-Hydroxydodecanoyl-CoA:NAD+ oxidoreductase (EC 1.1.1.35), encoded by scaffold00025_34129_35013. KEGG R04741; MetaNetX MNXR100546.
- NAD + (S)-Hydroxydecanoyl-CoA <-> H+ + NADH + 3-Oxodecanoyl-CoA in the cytosol. (S)-Hydroxydecanoyl-CoA:NAD+ oxidoreductase (EC 1.1.1.35), encoded by scaffold00025_34129_35013. KEGG R04743; MetaNetX MNXR100545.
- NAD + (S)-Hydroxyoctanoyl-CoA <-> H+ + NADH + 3-Oxooctanoyl-CoA in the cytosol. (S)-Hydroxyoctanoyl-CoA:NAD+ oxidoreductase (EC 1.1.1.35), encoded by scaffold00025_34129_35013. KEGG R04745; MetaNetX MNXR100544.
- NAD + (S)-Hydroxyhexanoyl-CoA <-> H+ + NADH + 3-Oxohexanoyl-CoA in the cytosol. (S)-Hydroxyhexanoyl-CoA:NAD+ oxidoreductase (EC 1.1.1.35), encoded by scaffold00025_34129_35013. KEGG R04748; MetaNetX MNXR100543.
- NAD + 3alpha,7alpha,24-Trihydroxy-5beta-cholestanoyl-CoA <-> H+ + NADH + 3alpha,7alpha-Dihydroxy-5beta-24-oxocholestanoyl-CoA in the cytosol. 3alpha,7alpha,24-trihydroxy-5beta-cholestanoyl-CoA:NAD+ oxidoreductase (EC 1.1.1.35), encoded by scaffold00025_34129_35013. KEGG R04810; MetaNetX MNXR109134.
- NAD + 3alpha,7alpha,12alpha,24-Tetrahydroxy-5beta-cholestanoyl-CoA <-> H+ + NADH + 3alpha,7alpha,12alpha-Trihydroxy-5beta-24-oxocholestanoyl-CoA in the cytosol. 3alpha,7alpha,12alpha,24-tetrahydroxy-5beta-cholestanoyl-CoA:NAD+ oxidoreductase (EC 1.1.1.35), encoded by scaffold00025_34129_35013. KEGG R04812; MetaNetX MNXR109136.
- NAD + (24R,25R)-3alpha,7alpha,12alpha,24-Tetrahydroxy-5beta-cholestan-26- oyl-CoA <-> H+ + NADH + 3alpha,7alpha,12alpha-Trihydroxy-5beta-24-oxocholestanoyl-CoA in the cytosol. 3alpha,7alpha,12alpha,24-tetrahydroxy-5beta-cholestanoyl-CoA:NAD+ oxidoreductase (EC 1.1.1.35), encoded by scaffold00025_34129_35013.
- NAD + (Hydroxymethylphenyl)succinyl-CoA <-> H+ + NADH + Benzoylsuccinyl-CoA in the cytosol. (3S)-3-Hydroxyacyl-CoA:NAD+ oxidoreductase (EC 1.1.1.35), encoded by scaffold00025_34129_35013. KEGG R05575; MetaNetX MNXR109693.
- H+ + NADH + 3-Oxoadipyl-CoA -> NAD + (3S)-3-Hydroxyadipyl-CoA in the cytosol. (S)-3-hydroxyacyl-CoA:NAD+ oxidoreductase (EC 1.1.1.35), encoded by scaffold00025_34129_35013. KEGG R06941; MetaNetX MNXR100555.
- NAD + (S)-3-Hydroxyacyl-CoA <-> H+ + NADH + 3-Oxoacyl-CoA in the cytosol. (3S)-3-Hydroxyacyl-CoA:NAD+ oxidoreductase (EC 1.1.1.35), encoded by scaffold00025_34129_35013. KEGG R01778; MetaNetX MNXR100551.
- H+ + NADH + 3-Oxotetradecanoyl-CoA -> NAD + (S)-3-Hydroxytetradecanoyl-CoA in the cytosol. (S)-3-Hydroxytetradecanoyl-CoA:NAD+ oxidoreductase (EC 1.1.1.35), encoded by scaffold00025_34129_35013. KEGG R04739; MetaNetX MNXR100547.
- NAD + 3-Hydroxy-OPC8-CoA <-> H+ + NADH + 3-Oxo-OPC8-CoA in the cytosol. rxn07680 (EC 1.1.1.35), encoded by scaffold00025_34129_35013. KEGG R07890; MetaNetX MNXR111473.
- NAD + 3-Hydroxy-OPC6-CoA <-> H+ + NADH + 3-Oxo-OPC6-CoA in the cytosol. rxn07684 (EC 1.1.1.35), encoded by scaffold00025_34129_35013. KEGG R07894; MetaNetX MNXR111477.
- NAD + 3-Hydroxy-OPC4-CoA <-> H+ + NADH + 3-Oxo-OPC4-CoA in the cytosol. rxn07688 (EC 1.1.1.35), encoded by scaffold00025_34129_35013. KEGG R07898; MetaNetX MNXR111481.
- NAD + 3-Hydroxy-5-methylhex-4-enoyl-CoA <-> H+ + NADH + 5-Methyl-3-oxo-4-hexenoyl-CoA in the cytosol. 3-hydroxy-5-methylhex-4-enoyl-CoA:NAD+ oxidoreductase (EC 1.1.1.35), encoded by scaffold00025_34129_35013. KEGG R08094; MetaNetX MNXR111673.
- NAD + (S)-3-Hydroxyoctadecanoyl-CoA -> H+ + NADH + 3-Oxostearoyl-CoA in the cytosol. 3-hydroxyacyl-CoA dehydrogenase (3-oxooctadecanoyl-CoA) (EC 1.1.1.35), encoded by scaffold00025_34129_35013.
- NAD + (2R)-3-hydroxy-2-methylpropanoate <-> H+ + NADH + (2S)-2-methyl-3-oxopropanoate in the cytosol. 3-Hydroxy-2-methylpropanoate:NAD+ oxidoreductase (EC 1.1.1.35), encoded by scaffold00025_34129_35013.